Cardiolipin Biosynthesis CL(a-13:0/18:2(9Z,11Z)/a-21:0/i-16:0)[rac] (PW358119)

Organism: Homo sapiens
Category: Metabolic

Description
Cardiolipin (CL) is an important component of the inner mitochondrial membrane where it constitutes about 20% of the total lipid composition. It is essential for the optimal function of numerous enzymes that are involved in mitochondrial energy metabolism (Wikipedia). Cardiolipin biosynthesis occurs mainly in the mitochondria, but there also exists an alternative synthesis route for CDP-diacylglycerol that takes place in the endoplasmic reticulum. This second route may supplement this pathway. All membrane-localized enzymes are coloured dark green in the image. First, dihydroxyacetone phosphate (or glycerone phosphate) from glycolysis is used by the cytosolic enzyme glycerol-3-phosphate dehydrogenase [NAD(+)] to synthesize sn-glycerol 3-phosphate. Second, the mitochondrial outer membrane enzyme glycerol-3-phosphate acyltransferase esterifies an acyl-group to the sn-1 position of sn-glycerol 3-phosphate to form 1-acyl-sn-glycerol 3-phosphate (lysophosphatidic acid or LPA). Third, the enzyme 1-acyl-sn-glycerol-3-phosphate acyltransferase converts LPA into phosphatidic acid (PA or 1,2-diacyl-sn-glycerol 3-phosphate) by esterifying an acyl-group to the sn-2 position of the glycerol backbone. PA is then transferred to the inner mitochondrial membrane to continue cardiolipin synthesis. Fourth, magnesium-dependent phosphatidate cytidylyltransferase catalyzes the conversion of PA into CDP-diacylglycerol. Fifth, CDP-diacylglycerol--glycerol-3-phosphate 3-phosphatidyltransferase synthesizes phosphatidylglycerophosphate (PGP). Sixth, phosphatidylglycerophosphatase and protein-tyrosine phosphatase dephosphorylates PGP to form phosphatidylglycerol (PG). Last, cardiolipin synthase catalyzes the synthesis of cardiolipin by transferring a phosphatidyl group from a second CDP-diacylglycerol to PG. It requires a divalent metal cation cofactor.

Proteins
Glycerol-3-phosphate dehydrogenase [NAD(+)], cytoplasmic (GPD1, P21695); 1-Acyl-sn-glycerol-3-phosphate acyltransferase epsilon (AGPAT5, Q9NUQ2); Phosphatidate cytidylyltransferase 2 (CDS2, O95674); CDP-diacylglycerol--glycerol-3-phosphate 3-phosphatidyltransferase, mitochondrial (PGS1, Q32NB8); Phosphatidylglycerophosphatase and protein-tyrosine phosphatase 1 (PTPMT1, Q8WUK0); Cardiolipin synthase (CRLS1, Q9UJA2); Glycerol-3-phosphate acyltransferase

Genes in the diagram
GPAM

Metabolites
(9Z,11Z)-Octadecadienoyl-CoA; Anteisotridecanoyl-CoA; CDP-DG(a-13:0/18:2(9Z,11Z)); CDP-DG(a-21:0/i-16:0); Coenzyme A; Cytidine monophosphate; Cytidine triphosphate; Dihydroxyacetone phosphate; Glycerol 3-phosphate; Hydrogen Ion; LysoPA(a-13:0/0:0); NAD; NADH; PA(a-13:0/18:2(9Z,11Z)); PG(16:0/16:0); PGP(a-13:0/18:2(9Z,11Z)); Phosphate; Pyrophosphate; Water

Reactions among these elements
1. Dihydroxyacetone phosphate + NADH => Glycerol 3-phosphate + NAD; catalysed by Glycerol-3-phosphate dehydrogenase [NAD(+)], cytoplasmic (GPD1)
2. Anteisotridecanoyl-CoA + Glycerol 3-phosphate => Coenzyme A + LysoPA(a-13:0/0:0); catalysed by Glycerol-3-phosphate acyltransferase (GPAM)
3. LysoPA(a-13:0/0:0) + (9Z,11Z)-Octadecadienoyl-CoA => PA(a-13:0/18:2(9Z,11Z)) + Coenzyme A; catalysed by 1-Acyl-sn-glycerol-3-phosphate acyltransferase epsilon (AGPAT5)
4. Cytidine triphosphate + PA(a-13:0/18:2(9Z,11Z)) => Pyrophosphate + CDP-DG(a-13:0/18:2(9Z,11Z)); catalysed by Phosphatidate cytidylyltransferase 2 (CDS2)
5. CDP-DG(a-13:0/18:2(9Z,11Z)) + Glycerol 3-phosphate => PGP(a-13:0/18:2(9Z,11Z)) + Cytidine monophosphate; catalysed by CDP-diacylglycerol--glycerol-3-phosphate 3-phosphatidyltransferase, mitochondrial (PGS1)

References
PMID 16678169, PMID 21173190, PMID 22409430, PMID 16460752